Metabolic pathways - Marinovum algicola (part 3 of 9)
KEGG pathway malg01100
Organism: Marinovum algicola (Prokaryotes > Bacteria > Alphaproteobacteria > Marinovum)
Projected from a reference pathway through KEGG orthologs, so not all of it need apply to this organism.

GDP-D-Rha4N biosynthesis, Fru-6P => GDP-D-Rha4N (module M01006, complete in this genome):
1) D-Fructose 6-phosphate <=> D-Mannose 6-phosphate. D-Mannose 6-phosphate <=> D-Fructose 6-phosphate (R00772, EC 5.3.1.8). Catalysed by mannose-1-phosphate guanylyltransferase / mannose-6-phosphate isomerase: MALG_02581, MALG_02779.
2) D-Mannose 6-phosphate <=> D-Mannose 1-phosphate (R01818, EC 5.4.2.8). Catalysed by phosphomannomutase: MALG_05085.
3) D-Mannose 1-phosphate <=> GDP-mannose. GTP + D-Mannose 1-phosphate <=> Diphosphate + GDP-mannose (R00885, EC 2.7.7.13). Catalysed by mannose-1-phosphate guanylyltransferase / mannose-6-phosphate isomerase: MALG_02581, MALG_02779.
4) GDP-mannose <=> GDP-4-dehydro-6-deoxy-D-mannose. GDP-mannose <=> GDP-4-dehydro-6-deoxy-D-mannose + H2O (R00888, EC 4.2.1.47). Catalysed by GDPmannose 4,6-dehydratase: MALG_02579.
5) GDP-4-dehydro-6-deoxy-D-mannose <=> GDP-4-amino-4,6-dideoxy-alpha-D-mannose. GDP-4-amino-4,6-dideoxy-alpha-D-mannose + 2-Oxoglutarate <=> GDP-4-dehydro-6-deoxy-D-mannose + L-Glutamate (R10460, EC 2.6.1.102). Catalysed by perosamine synthetase: MALG_02566.

Adenine ribonucleotide biosynthesis, IMP => ADP,ATP (module M00049, complete in this genome):
1) IMP <=> N6-(1,2-Dicarboxyethyl)-AMP. GTP + IMP + L-Aspartate <=> GDP + Orthophosphate + N6-(1,2-Dicarboxyethyl)-AMP (R01135, EC 6.3.4.4). Catalysed by adenylosuccinate synthase: MALG_02202.
2) N6-(1,2-Dicarboxyethyl)-AMP <=> AMP. N6-(1,2-Dicarboxyethyl)-AMP <=> Fumarate + AMP (R01083, EC 4.3.2.2). Catalysed by adenylosuccinate lyase: MALG_01339.
3) AMP <=> ADP. ATP + AMP <=> 2 ADP (R00127, EC 2.7.4.3). Catalysed by adenylate kinase: MALG_00467, MALG_02536.
4) ADP <=> ATP. ATP + NDP <=> ADP + Nucleoside triphosphate (R00331, EC 2.7.4.6). Catalysed by nucleoside-diphosphate kinase: MALG_01397.

C1-unit interconversion, prokaryotes (module M00140, complete in this genome):
1) Tetrahydrofolate <=> 5,10-Methylenetetrahydrofolate. 5,10-Methylenetetrahydrofolate + Glycine + H2O <=> Tetrahydrofolate + L-Serine (R00945, EC 2.1.2.1). Catalysed by glycine hydroxymethyltransferase: MALG_00677, MALG_02732.
2) 5,10-Methylenetetrahydrofolate <=> 5,10-Methenyltetrahydrofolate. 5,10-Methylenetetrahydrofolate + NADP+ <=> 5,10-Methenyltetrahydrofolate + NADPH (R01220, EC 1.5.1.5). Catalysed by methylenetetrahydrofolate dehydrogenase (NADP+) / methenyltetrahydrofolate cyclohydrolase: MALG_00524, MALG_01998.
3) 5,10-Methenyltetrahydrofolate <=> 10-Formyltetrahydrofolate. 5,10-Methenyltetrahydrofolate + H2O <=> 10-Formyltetrahydrofolate + H+ (R01655, EC 3.5.4.9). Catalysed by methylenetetrahydrofolate dehydrogenase (NADP+) / methenyltetrahydrofolate cyclohydrolase: MALG_00524, MALG_01998.
4) 10-Formyltetrahydrofolate <=> Tetrahydrofolate. Tetrahydrofolate + Formate + ATP <=> ADP + Orthophosphate + 10-Formyltetrahydrofolate (R00943, EC 6.3.4.3). Catalysed by formate--tetrahydrofolate ligase: MALG_00522.

Entner-Doudoroff pathway, glucose-6P => glyceraldehyde-3P + pyruvate (module M00008, complete in this genome):
1) beta-D-Glucose 6-phosphate <=> D-Glucono-1,5-lactone 6-phosphate. beta-D-Glucose 6-phosphate + NADP+ <=> D-Glucono-1,5-lactone 6-phosphate + NADPH + H+ (R02736, EC 1.1.1.363, 1.1.1.49). Catalysed by glucose-6-phosphate 1-dehydrogenase: MALG_02076.
2) D-Glucono-1,5-lactone 6-phosphate <=> 6-Phospho-D-gluconate. D-Glucono-1,5-lactone 6-phosphate + H2O <=> 6-Phospho-D-gluconate (R02035, EC 3.1.1.31). Catalysed by 6-phosphogluconolactonase: MALG_02075; 6-phosphogluconolactonase: MALG_04592.
3) 6-Phospho-D-gluconate <=> 2-Dehydro-3-deoxy-6-phospho-D-gluconate. 6-Phospho-D-gluconate <=> 2-Dehydro-3-deoxy-6-phospho-D-gluconate + H2O (R02036, EC 4.2.1.12). Catalysed by phosphogluconate dehydratase: MALG_02026.
4) 2-Dehydro-3-deoxy-6-phospho-D-gluconate <=> D-Glyceraldehyde 3-phosphate + Pyruvate. Reaction R05605 (MALG_02027, MALG_04927), as in step 5 of module M00061.

Glycine cleavage system (module M00621, complete in this genome):
1) Glycine + Lipoylprotein <=> [Protein]-S8-aminomethyldihydrolipoyllysine + CO2 (R03425, EC 1.4.4.2). Catalysed by glycine cleavage system P protein (glycine dehydrogenase): MALG_02709.
2) [Protein]-S8-aminomethyldihydrolipoyllysine + Tetrahydrofolate <=> Dihydrolipoylprotein + 5,10-Methylenetetrahydrofolate + Ammonia (R04125, EC 2.1.2.10). Catalysed by glycine cleavage system T protein (aminomethyltransferase): MALG_02711, MALG_04228.
3) Dihydrolipoylprotein <=> Lipoylprotein. Dihydrolipoylprotein + NAD+ <=> Lipoylprotein + NADH + H+ (R03815, EC 1.8.1.4). Catalysed by dihydrolipoyl dehydrogenase: MALG_00276, MALG_01015, MALG_02054, MALG_02755, MALG_04601.
4) From the substrate of step 2: Glycine + Tetrahydrofolate <=> Ammonia + 5,10-Methylenetetrahydrofolate. Glycine + Tetrahydrofolate + NAD+ <=> 5,10-Methylenetetrahydrofolate + Ammonia + CO2 + NADH + H+ (R01221, EC 1.4.1.27). Catalysed by glycine cleavage system P protein (glycine dehydrogenase): MALG_02709; dihydrolipoyl dehydrogenase: MALG_00276, MALG_01015, MALG_02054, MALG_02755, MALG_04601; glycine cleavage system T protein (aminomethyltransferase): MALG_02711, MALG_04228; glycine cleavage system H protein: MALG_02710.

Leucine biosynthesis, 2-oxoisovalerate => 2-oxoisocaproate (module M00432, complete in this genome):
1) 3-Methyl-2-oxobutanoic acid + Acetyl-CoA <=> alpha-Isopropylmalate. alpha-Isopropylmalate + CoA <=> Acetyl-CoA + 3-Methyl-2-oxobutanoic acid + H2O (R01213, EC 2.3.3.13). Catalysed by 2-isopropylmalate synthase: MALG_00573, MALG_01403.
2) alpha-Isopropylmalate => (2R,3S)-3-Isopropylmalate. alpha-Isopropylmalate <=> 2-Isopropylmaleate + H2O (R03968, EC 4.2.1.33). Catalysed by 3-isopropylmalate/(R)-2-methylmalate dehydratase large subunit: MALG_03084; 3-isopropylmalate/(R)-2-methylmalate dehydratase small subunit: MALG_03083. Then: (2R,3S)-3-Isopropylmalate <=> 2-Isopropylmaleate + H2O (R04001, EC 4.2.1.33). Catalysed by 3-isopropylmalate/(R)-2-methylmalate dehydratase large subunit: MALG_03084; 3-isopropylmalate/(R)-2-methylmalate dehydratase small subunit: MALG_03083.
3) (2R,3S)-3-Isopropylmalate <=> 4-Methyl-2-oxopentanoate. (2R,3S)-3-Isopropylmalate + NAD+ <=> (2S)-2-Isopropyl-3-oxosuccinate + NADH + H+ (R04426, EC 1.1.1.85). Catalysed by 3-isopropylmalate dehydrogenase: MALG_03079, MALG_04067. Then: 4-Methyl-2-oxopentanoate + CO2 <=> (2S)-2-Isopropyl-3-oxosuccinate (R01652). Non-enzymatic.

Fatty acid biosynthesis, initiation (module M00082, complete in this genome):
1) Acetyl-CoA <=> Malonyl-CoA. ATP + Acetyl-CoA + HCO3- <=> ADP + Orthophosphate + Malonyl-CoA (R00742, EC 6.4.1.2). Catalysed by acetyl-CoA carboxylase, biotin carboxylase subunit: MALG_02422; acetyl-CoA carboxylase carboxyl transferase subunit alpha: MALG_03011; acetyl-CoA carboxylase carboxyl transferase subunit beta: MALG_03261; acetyl-CoA carboxylase biotin carboxyl carrier protein: MALG_02421; acetyl-CoA/propionyl-CoA/long-chain acyl-CoA carboxylase, biotin carboxylase, biotin carboxyl carrier protein: MALG_03733.
2) Malonyl-CoA <=> Malonyl-[acyl-carrier protein]. Malonyl-CoA + Acyl-carrier protein <=> CoA + Malonyl-[acyl-carrier protein] (R01626, EC 2.3.1.39). Catalysed by [acyl-carrier-protein] S-malonyltransferase: MALG_02138.
3) From the substrate of step 1: Acetyl-CoA <=> Acetyl-[acyl-carrier protein]. Reaction R01624. No gene is listed for this step.
4) Acetyl-[acyl-carrier protein] + Malonyl-[acyl-carrier protein] <=> Acetoacetyl-[acp]. Reaction R04355 (MALG_02887, MALG_02135), as in step 1 of module M00083.
- Alternative to steps 3-4: Acetyl-CoA + Malonyl-[acyl-carrier protein] <=> Acetoacetyl-[acp]. Acetyl-CoA + Malonyl-[acyl-carrier protein] <=> Acetoacetyl-[acp] + CoA + CO2 (R10707, EC 2.3.1.180). Catalysed by 3-oxoacyl-[acyl-carrier-protein] synthase III: MALG_01887.

dTDP-L-Rha biosynthesis, Glc-1P => dTDP-L-Rha (module M00793, complete in this genome):
1) D-Glucose 1-phosphate <=> dTDP-glucose. dTTP + D-Glucose 1-phosphate <=> Diphosphate + dTDP-glucose (R02328, EC 2.7.7.24). Catalysed by glucose-1-phosphate thymidylyltransferase: MALG_05067.
2) dTDP-glucose <=> dTDP-4-oxo-6-deoxy-D-glucose. dTDP-glucose <=> dTDP-4-oxo-6-deoxy-D-glucose + H2O (R06513, EC 4.2.1.46). Catalysed by dTDP-glucose 4,6-dehydratase: MALG_05065.
3) dTDP-4-oxo-6-deoxy-D-glucose <=> dTDP-4-dehydro-beta-L-rhamnose (R06514, EC 5.1.3.13). Catalysed by dTDP-4-dehydrorhamnose 3,5-epimerase: MALG_05064.
4) dTDP-4-dehydro-beta-L-rhamnose <=> dTDP-L-rhamnose. dTDP-L-rhamnose + NADP+ <=> dTDP-4-dehydro-beta-L-rhamnose + NADPH + H+ (R02777, EC 1.1.1.133). Catalysed by dTDP-4-dehydrorhamnose reductase: MALG_05066.

Glycogen biosynthesis, glucose-1P => glycogen/starch (module M00854, complete in this genome):
1) D-Glucose 1-phosphate <=> UDP-glucose. UTP + D-Glucose 1-phosphate <=> Diphosphate + UDP-glucose (R00289, EC 2.7.7.9). Catalysed by UTP--glucose-1-phosphate uridylyltransferase: MALG_03183, MALG_05038.
2) UDP-glucose <=> Amylose. Reaction R00292. No gene is listed for this step.
3) From the substrate of step 1: D-Glucose 1-phosphate <=> ADP-glucose. ATP + D-Glucose 1-phosphate <=> Diphosphate + ADP-glucose (R00948, EC 2.7.7.27). Catalysed by glucose-1-phosphate adenylyltransferase: MALG_01980.
4) ADP-glucose <=> Amylose. ADP-glucose + Amylose <=> ADP + Amylose (R02421, EC 2.4.1.21). Catalysed by starch synthase: MALG_01981.
5) Amylose <=> Starch (R02110, EC 2.4.1.18). Catalysed by 1,4-alpha-glucan branching enzyme: MALG_01979.

Lipoic acid biosynthesis, plants and bacteria, octanoyl-ACP => dihydrolipoyl-E2/H (module M00881, complete in this genome):
1) Octanoyl-[acp] <=> [Lipoyl-carrier protein E2]-N6-octanoyl-L-lysine. Octanoyl-[acp] + Lipoyl-carrier protein E2 <=> [Lipoyl-carrier protein E2]-N6-octanoyl-L-lysine + Acyl-carrier protein (R12427, EC 2.3.1.181). Catalysed by lipoyl(octanoyl) transferase: MALG_02159.
2) [Lipoyl-carrier protein E2]-N6-octanoyl-L-lysine <=> Enzyme N6-(dihydrolipoyl)lysine. [Lipoyl-carrier protein E2]-N6-octanoyl-L-lysine + [Fe-S] cluster scaffold protein carrying a [4Fe-4S]2+ cluster + 2 S-Adenosyl-L-methionine + 2 Reduced [2Fe-2S] ferredoxin + 8 H+ <=> Enzyme N6-(dihydrolipoyl)lysine + [Fe-S] cluster scaffold protein + 2 Hydrogen sulfide + 4 Fe2+ + 2 L-Methionine + 2 5'-Deoxyadenosine + 2 Oxidized [2Fe-2S] ferredoxin (R12423, EC 2.8.1.8). Catalysed by lipoyl synthase: MALG_01432.
3) From the substrate of step 1: Octanoyl-[acp] <=> [Glycine cleavage system H]-N6-octanoyl-L-lysine. Octanoyl-[acp] + Glycine cleavage system H <=> [Glycine cleavage system H]-N6-octanoyl-L-lysine + Acyl-carrier protein (R12428, EC 2.3.1.181). Catalysed by lipoyl(octanoyl) transferase: MALG_02159.
4) [Glycine cleavage system H]-N6-octanoyl-L-lysine <=> Dihydrolipoylprotein. [Glycine cleavage system H]-N6-octanoyl-L-lysine + [Fe-S] cluster scaffold protein carrying a [4Fe-4S]2+ cluster + 2 S-Adenosyl-L-methionine + 2 Reduced [2Fe-2S] ferredoxin + 8 H+ <=> Dihydrolipoylprotein + [Fe-S] cluster scaffold protein + 2 Hydrogen sulfide + 4 Fe2+ + 2 L-Methionine + 2 5'-Deoxyadenosine + 2 Oxidized [2Fe-2S] ferredoxin (R12424, EC 2.8.1.8). Catalysed by lipoyl synthase: MALG_01432.

Guanine ribonucleotide degradation, GMP => Urate (module M00959, complete in this genome):
1) GMP <=> Guanosine. GMP + H2O <=> Guanosine + Orthophosphate (R01227, EC 3.1.3.5). Catalysed by 5'/3'-nucleotidase: MALG_02322; 5'-nucleotidase / UDP-sugar diphosphatase: MALG_02623.
2) Guanosine <=> Guanine. Guanosine + Orthophosphate <=> Guanine + alpha-D-Ribose 1-phosphate (R02147, EC 2.4.2.1). Catalysed by purine-nucleoside phosphorylase: MALG_02727; purine-nucleoside/S-methyl-5'-thioadenosine phosphorylase / adenosine deaminase: MALG_00591.
3) Guanine <=> Xanthine. Guanine + H2O <=> Xanthine + Ammonia (R01676, EC 3.5.4.3). Catalysed by guanine deaminase: MALG_00852, MALG_01126.
4) Xanthine <=> Urate. Reaction R02103 (MALG_01122, MALG_03392, MALG_01123, MALG_03393), as in step 7 of module M00958.

Serine biosynthesis, glycerate-3P => serine (module M00020, complete in this genome):
1) 3-Phospho-D-glycerate <=> 3-Phosphonooxypyruvate. 3-Phospho-D-glycerate + NAD+ <=> 3-Phosphonooxypyruvate + NADH + H+ (R01513, EC 1.1.1.95). Catalysed by D-3-phosphoglycerate dehydrogenase / 2-oxoglutarate reductase: MALG_00113, MALG_01288, MALG_02091, MALG_04009, MALG_04925.
2) 3-Phosphonooxypyruvate <=> O-Phospho-L-serine. O-Phospho-L-serine + 2-Oxoglutarate <=> 3-Phosphonooxypyruvate + L-Glutamate (R04173, EC 2.6.1.52). Catalysed by phosphoserine aminotransferase: MALG_00115.
3) O-Phospho-L-serine <=> L-Serine. O-Phospho-L-serine + H2O <=> L-Serine + Orthophosphate (R00582, EC 3.1.3.3). Catalysed by phosphoserine phosphatase: MALG_00118.

Proline biosynthesis, glutamate => proline (module M00015, complete in this genome):
1) L-Glutamate <=> L-Glutamyl 5-phosphate. ATP + L-Glutamate <=> ADP + L-Glutamyl 5-phosphate (R00239, EC 2.7.2.11). Catalysed by glutamate 5-kinase: MALG_01584.
2) L-Glutamyl 5-phosphate <=> L-Glutamate 5-semialdehyde. L-Glutamate 5-semialdehyde + Orthophosphate + NADP+ <=> L-Glutamyl 5-phosphate + NADPH + H+ (R03313, EC 1.2.1.41). Catalysed by glutamate-5-semialdehyde dehydrogenase: MALG_01585.
3) L-Glutamate 5-semialdehyde <=> (S)-1-Pyrroline-5-carboxylate. L-Glutamate 5-semialdehyde <=> (S)-1-Pyrroline-5-carboxylate + H2O (R03314). Non-enzymatic.
4) (S)-1-Pyrroline-5-carboxylate <=> L-Proline. L-Proline + NADP+ <=> (S)-1-Pyrroline-5-carboxylate + NADPH + H+ (R01251, EC 1.5.1.2). Catalysed by pyrroline-5-carboxylate reductase: MALG_00584.

Betaine biosynthesis, choline => betaine (module M00555, complete in this genome):
1) Choline <=> Betaine aldehyde. Choline + Acceptor <=> Betaine aldehyde + Reduced acceptor (R01025, EC 1.1.99.1). Catalysed by choline dehydrogenase: MALG_00883.
2) Betaine aldehyde <=> Betaine. Betaine aldehyde + NAD+ + H2O <=> Betaine + NADH + 2 H+ (R02565, EC 1.2.1.8). Catalysed by betaine-aldehyde dehydrogenase: MALG_00770, MALG_00884. Alternatively: Betaine aldehyde + NADP+ + H2O <=> Betaine + NADPH + 2 H+ (R02566, EC 1.2.1.8). Catalysed by betaine-aldehyde dehydrogenase: MALG_00770, MALG_00884.

Assimilatory nitrate reduction, nitrate => ammonia (module M00531, complete in this genome):
1) Nitrate <=> Nitrite. Nitrite + Acceptor + H2O <=> Nitrate + Reduced acceptor (R00798, EC 1.7.99.-). Catalysed by nitrate reductase / nitrite oxidoreductase, alpha subunit: MALG_04638; nitrate reductase / nitrite oxidoreductase, beta subunit: MALG_04639; assimilatory nitrate reductase catalytic subunit: MALG_00892; nitrate reductase gamma subunit: MALG_04641.
2) Nitrite <=> Ammonia. Ammonia + 3 NAD+ + 2 H2O <=> Nitrite + 3 NADH + 3 H+ (R00787, EC 1.7.1.4). Catalysed by nitrite reductase [NAD(P)H] small subunit: MALG_00893; nitrite reductase [NAD(P)H] large subunit: MALG_00894. Alternatively: Ammonia + 3 NADP+ + 2 H2O <=> Nitrite + 3 NADPH + 3 H+ (R00789, EC 1.7.1.4). Catalysed by nitrite reductase [NAD(P)H] small subunit: MALG_00893; nitrite reductase [NAD(P)H] large subunit: MALG_00894.

Phosphatidylcholine (PC) biosynthesis, PE => PC (module M00091, complete in this genome):
1) Phosphatidylethanolamine <=> Phosphatidyl-N-methylethanolamine. S-Adenosyl-L-methionine + Phosphatidylethanolamine <=> S-Adenosyl-L-homocysteine + Phosphatidyl-N-methylethanolamine (R02056, EC 2.1.1.17). Catalysed by phosphatidylethanolamine/phosphatidyl-N-methylethanolamine N-methyltransferase: MALG_03931.
2) Phosphatidyl-N-methylethanolamine <=> Phosphatidyl-N-dimethylethanolamine. S-Adenosyl-L-methionine + Phosphatidyl-N-methylethanolamine <=> S-Adenosyl-L-homocysteine + Phosphatidyl-N-dimethylethanolamine (R03424, EC 2.1.1.71). Catalysed by phosphatidylethanolamine/phosphatidyl-N-methylethanolamine N-methyltransferase: MALG_03931.
3) Phosphatidyl-N-dimethylethanolamine <=> Phosphatidylcholine. S-Adenosyl-L-methionine + Phosphatidyl-N-dimethylethanolamine <=> S-Adenosyl-L-homocysteine + Phosphatidylcholine (R01320, EC 2.1.1.71). Catalysed by phosphatidylethanolamine/phosphatidyl-N-methylethanolamine N-methyltransferase: MALG_03931.

Phosphatidylethanolamine (PE) biosynthesis, PA => PS => PE (module M00093, complete in this genome):
1) Phosphatidate <=> CDP-diacylglycerol. CTP + Phosphatidate <=> Diphosphate + CDP-diacylglycerol (R01799, EC 2.7.7.41). Catalysed by phosphatidate cytidylyltransferase: MALG_01755.
2) CDP-diacylglycerol <=> Phosphatidylserine. CDP-diacylglycerol + L-Serine <=> CMP + Phosphatidylserine (R01800, EC 2.7.8.8). Catalysed by CDP-diacylglycerol---serine O-phosphatidyltransferase: MALG_03932.
3) Phosphatidylserine <=> Phosphatidylethanolamine. Phosphatidylserine <=> Phosphatidylethanolamine + CO2 (R02055, EC 4.1.1.65). Catalysed by phosphatidylserine decarboxylase: MALG_03933.

Arginine biosynthesis, ornithine => arginine (module M00844, complete in this genome):
1) Carbamoyl phosphate + L-Ornithine <=> L-Citrulline. Carbamoyl phosphate + L-Ornithine <=> Orthophosphate + L-Citrulline (R01398, EC 2.1.3.3). Catalysed by ornithine carbamoyltransferase: MALG_02513.
2) L-Citrulline + L-Aspartate <=> N-(L-Arginino)succinate. ATP + L-Citrulline + L-Aspartate <=> AMP + Diphosphate + N-(L-Arginino)succinate (R01954, EC 6.3.4.5). Catalysed by argininosuccinate synthase: MALG_03568.
3) N-(L-Arginino)succinate <=> L-Arginine + Fumarate. N-(L-Arginino)succinate <=> Fumarate + L-Arginine (R01086, EC 4.3.2.1). Catalysed by argininosuccinate lyase: MALG_02765.

Cysteine biosynthesis, serine => cysteine (module M00021, complete in this genome):
1) L-Serine <=> O-Acetyl-L-serine. L-Serine + Acetyl-CoA <=> O-Acetyl-L-serine + CoA (R00586, EC 2.3.1.30). Catalysed by serine O-acetyltransferase: MALG_02114.
2) O-Acetyl-L-serine + Hydrogen sulfide <=> L-Cysteine. O-Acetyl-L-serine + Hydrogen sulfide <=> L-Cysteine + Acetate (R00897, EC 2.5.1.47). Catalysed by cysteine synthase: MALG_01848.

C10-C20 isoprenoid biosynthesis, bacteria (module M00364, complete in this genome):
1) Dimethylallyl diphosphate + Isopentenyl diphosphate <=> Geranyl diphosphate. Dimethylallyl diphosphate + Isopentenyl diphosphate <=> Diphosphate + Geranyl diphosphate (R01658, EC 2.5.1.1). Catalysed by farnesyl diphosphate synthase: MALG_03334.
2) Geranyl diphosphate + Isopentenyl diphosphate <=> trans,trans-Farnesyl diphosphate. Geranyl diphosphate + Isopentenyl diphosphate <=> Diphosphate + trans,trans-Farnesyl diphosphate (R02003, EC 2.5.1.10). Catalysed by farnesyl diphosphate synthase: MALG_03334.
3) trans,trans-Farnesyl diphosphate + Isopentenyl diphosphate <=> Geranylgeranyl diphosphate. Reaction R02061. No gene is listed for this step.

Polyamine biosynthesis, arginine => ornithine => putrescine (module M00134, complete in this genome):
1) L-Arginine <=> L-Ornithine. L-Arginine + H2O <=> L-Ornithine + Urea (R00551, EC 3.5.3.1). Catalysed by arginase: MALG_01628.
2) L-Ornithine <=> Putrescine. L-Ornithine <=> Putrescine + CO2 (R00670, EC 4.1.1.17). Catalysed by ornithine decarboxylase: MALG_02734.

Glutathione biosynthesis, glutamate => glutathione (module M00118, complete in this genome):
1) L-Glutamate <=> gamma-L-Glutamyl-L-cysteine. ATP + L-Glutamate + L-Cysteine <=> ADP + Orthophosphate + gamma-L-Glutamyl-L-cysteine (R00894, EC 6.3.2.2). Catalysed by glutamate---cysteine ligase: MALG_00183; glutamate---cysteine ligase / carboxylate-amine ligase: MALG_01960.
2) gamma-L-Glutamyl-L-cysteine <=> Glutathione. ATP + gamma-L-Glutamyl-L-cysteine + Glycine <=> ADP + Orthophosphate + Glutathione (R00497, EC 6.3.2.3). Catalysed by glutathione synthase: MALG_03046.

CAM (Crassulacean acid metabolism), light (module M00169, complete in this genome):
1) (S)-Malate <=> Pyruvate + CO2. (S)-Malate + NADP+ <=> Pyruvate + CO2 + NADPH + H+ (R00216, EC 1.1.1.40). Catalysed by malate dehydrogenase (oxaloacetate-decarboxylating)(NADP+): MALG_00681, MALG_03572.
2) Pyruvate <=> Phosphoenolpyruvate. ATP + Pyruvate + Orthophosphate <=> AMP + Phosphoenolpyruvate + Diphosphate (R00206, EC 2.7.9.1). Catalysed by pyruvate, orthophosphate dikinase: MALG_02182.

Proline degradation, proline => glutamate (module M00970, complete in this genome):
1) L-Proline <=> (S)-1-Pyrroline-5-carboxylate. L-Proline + Quinone <=> (S)-1-Pyrroline-5-carboxylate + Hydroquinone (R01253, EC 1.5.5.2). Catalysed by RHH-type transcriptional regulator, proline utilization regulon repressor / proline dehydrogenase / delta 1-pyrroline-5-carboxylate dehydrogenase: MALG_02895.
2) (S)-1-Pyrroline-5-carboxylate <=> L-Glutamate 5-semialdehyde. L-Glutamate 5-semialdehyde <=> (S)-1-Pyrroline-5-carboxylate + H2O (R03314). Non-enzymatic.
3) L-Glutamate 5-semialdehyde <=> L-Glutamate. L-Glutamate 5-semialdehyde + NADP+ + H2O <=> L-Glutamate + NADPH + H+ (R13148, EC 1.2.1.88). Catalysed by RHH-type transcriptional regulator, proline utilization regulon repressor / proline dehydrogenase / delta 1-pyrroline-5-carboxylate dehydrogenase: MALG_02895.

UDP-GlcA/GalA biosynthesis, UDP-Glc => UDP-GlcA => UDP-GalA (module M00999, complete in this genome):
1) UDP-glucose <=> UDP-glucuronate. UDP-glucose + H2O + 2 NAD+ <=> UDP-glucuronate + 2 NADH + 2 H+ (R00286, EC 1.1.1.22). Catalysed by UDPglucose 6-dehydrogenase: MALG_03119.
2) UDP-glucuronate <=> UDP-D-galacturonate (R01385, EC 5.1.3.6). Catalysed by UDP-glucuronate 4-epimerase: MALG_03118.

beta-Oxidation (module M00087, partly present):
1) Palmitoyl-CoA <=> trans-Hexadec-2-enoyl-CoA. Palmitoyl-CoA + FAD <=> trans-Hexadec-2-enoyl-CoA + FADH2 (R01279, EC 1.3.8.7, 1.3.99.-). Catalysed by acyl-CoA dehydrogenase: MALG_00398, MALG_01857, MALG_03723, MALG_03756, MALG_03763, MALG_03776, MALG_03803, MALG_03817, MALG_03850, MALG_03863, MALG_04446; acyl-CoA dehydrogenase: MALG_00277.
2) trans-Hexadec-2-enoyl-CoA <=> (S)-3-Hydroxyhexadecanoyl-CoA. (S)-3-Hydroxyhexadecanoyl-CoA <=> trans-Hexadec-2-enoyl-CoA + H2O (R04738, EC 4.2.1.17). Catalysed by 3-hydroxyacyl-CoA dehydrogenase / enoyl-CoA hydratase / 3-hydroxybutyryl-CoA epimerase: MALG_00279, MALG_02529.
3) (S)-3-Hydroxyhexadecanoyl-CoA <=> 3-Oxopalmitoyl-CoA. (S)-3-Hydroxyhexadecanoyl-CoA + NAD+ <=> 3-Oxopalmitoyl-CoA + NADH + H+ (R04737, EC 1.1.1.35). Catalysed by 3-hydroxyacyl-CoA dehydrogenase / enoyl-CoA hydratase / 3-hydroxybutyryl-CoA epimerase: MALG_00279, MALG_02529; 3-hydroxyacyl-CoA dehydrogenase: MALG_04451.
4) 3-Oxopalmitoyl-CoA <=> Tetradecanoyl-CoA + Acetyl-CoA. Reaction R03991. No gene is listed for this step.
5) Tetradecanoyl-CoA <=> trans-Tetradec-2-enoyl-CoA. Tetradecanoyl-CoA + FAD <=> trans-Tetradec-2-enoyl-CoA + FADH2 (R03990, EC 1.3.8.7, 1.3.99.-). Catalysed by acyl-CoA dehydrogenase: MALG_00398, MALG_01857, MALG_03723, MALG_03756, MALG_03763, MALG_03776, MALG_03803, MALG_03817, MALG_03850, MALG_03863, MALG_04446; acyl-CoA dehydrogenase: MALG_00277.
6) trans-Tetradec-2-enoyl-CoA <=> (S)-3-Hydroxytetradecanoyl-CoA. (S)-3-Hydroxytetradecanoyl-CoA <=> trans-Tetradec-2-enoyl-CoA + H2O (R04740, EC 4.2.1.17). Catalysed by 3-hydroxyacyl-CoA dehydrogenase / enoyl-CoA hydratase / 3-hydroxybutyryl-CoA epimerase: MALG_00279, MALG_02529.
7) (S)-3-Hydroxytetradecanoyl-CoA <=> 3-Oxotetradecanoyl-CoA. (S)-3-Hydroxytetradecanoyl-CoA + NAD+ <=> 3-Oxotetradecanoyl-CoA + NADH (R04739, EC 1.1.1.35). Catalysed by 3-hydroxyacyl-CoA dehydrogenase / enoyl-CoA hydratase / 3-hydroxybutyryl-CoA epimerase: MALG_00279, MALG_02529; 3-hydroxyacyl-CoA dehydrogenase: MALG_04451.
8) 3-Oxotetradecanoyl-CoA <=> Lauroyl-CoA + Acetyl-CoA. Reaction R03858. No gene is listed for this step.
9) Lauroyl-CoA <=> 2-trans-Dodecenoyl-CoA. Lauroyl-CoA + FAD <=> 2-trans-Dodecenoyl-CoA + FADH2 (R03857, EC 1.3.8.7, 1.3.99.-). Catalysed by acyl-CoA dehydrogenase: MALG_00398, MALG_01857, MALG_03723, MALG_03756, MALG_03763, MALG_03776, MALG_03803, MALG_03817, MALG_03850, MALG_03863, MALG_04446; acyl-CoA dehydrogenase: MALG_00277.
10) 2-trans-Dodecenoyl-CoA <=> (S)-3-Hydroxydodecanoyl-CoA. (S)-3-Hydroxydodecanoyl-CoA <=> 2-trans-Dodecenoyl-CoA + H2O (R04170, EC 4.2.1.17). Catalysed by 3-hydroxyacyl-CoA dehydrogenase / enoyl-CoA hydratase / 3-hydroxybutyryl-CoA epimerase: MALG_00279, MALG_02529.
11) (S)-3-Hydroxydodecanoyl-CoA <=> 3-Oxododecanoyl-CoA. (S)-3-Hydroxydodecanoyl-CoA + NAD+ <=> 3-Oxododecanoyl-CoA + NADH + H+ (R04741, EC 1.1.1.35). Catalysed by 3-hydroxyacyl-CoA dehydrogenase / enoyl-CoA hydratase / 3-hydroxybutyryl-CoA epimerase: MALG_00279, MALG_02529; 3-hydroxyacyl-CoA dehydrogenase: MALG_04451.
12) 3-Oxododecanoyl-CoA <=> Decanoyl-CoA + Acetyl-CoA. Reaction R04742. No gene is listed for this step.
13) Decanoyl-CoA <=> trans-Dec-2-enoyl-CoA. Decanoyl-CoA + FAD <=> trans-Dec-2-enoyl-CoA + FADH2 (R04754, EC 1.3.8.7, 1.3.99.-). Catalysed by acyl-CoA dehydrogenase: MALG_00398, MALG_01857, MALG_03723, MALG_03756, MALG_03763, MALG_03776, MALG_03803, MALG_03817, MALG_03850, MALG_03863, MALG_04446; acyl-CoA dehydrogenase: MALG_00277.
14) trans-Dec-2-enoyl-CoA <=> (S)-Hydroxydecanoyl-CoA. (S)-Hydroxydecanoyl-CoA <=> trans-Dec-2-enoyl-CoA + H2O (R04744, EC 4.2.1.17). Catalysed by 3-hydroxyacyl-CoA dehydrogenase / enoyl-CoA hydratase / 3-hydroxybutyryl-CoA epimerase: MALG_00279, MALG_02529.
15) (S)-Hydroxydecanoyl-CoA <=> 3-Oxodecanoyl-CoA. (S)-Hydroxydecanoyl-CoA + NAD+ <=> 3-Oxodecanoyl-CoA + NADH + H+ (R04743, EC 1.1.1.35). Catalysed by 3-hydroxyacyl-CoA dehydrogenase: MALG_04451.
16) 3-Oxodecanoyl-CoA <=> Octanoyl-CoA + Acetyl-CoA. Reaction R03778. No gene is listed for this step.
17) Octanoyl-CoA <=> trans-Oct-2-enoyl-CoA. Octanoyl-CoA + FAD <=> trans-Oct-2-enoyl-CoA + FADH2 (R03777, EC 1.3.8.7, 1.3.99.-). Catalysed by acyl-CoA dehydrogenase: MALG_00398, MALG_01857, MALG_03723, MALG_03756, MALG_03763, MALG_03776, MALG_03803, MALG_03817, MALG_03850, MALG_03863, MALG_04446; acyl-CoA dehydrogenase: MALG_00277.
18) trans-Oct-2-enoyl-CoA <=> (S)-3-Hydroxyoctanoyl-CoA. (S)-3-Hydroxyoctanoyl-CoA <=> trans-Oct-2-enoyl-CoA + H2O (R04746, EC 4.2.1.17). Catalysed by 3-hydroxyacyl-CoA dehydrogenase / enoyl-CoA hydratase / 3-hydroxybutyryl-CoA epimerase: MALG_00279, MALG_02529.
19) (S)-3-Hydroxyoctanoyl-CoA <=> 3-Oxooctanoyl-CoA. (S)-3-Hydroxyoctanoyl-CoA + NAD+ <=> 3-Oxooctanoyl-CoA + NADH + H+ (R04745, EC 1.1.1.35). Catalysed by 3-hydroxyacyl-CoA dehydrogenase / enoyl-CoA hydratase / 3-hydroxybutyryl-CoA epimerase: MALG_00279, MALG_02529; 3-hydroxyacyl-CoA dehydrogenase: MALG_04451.
20) 3-Oxooctanoyl-CoA <=> Hexanoyl-CoA + Acetyl-CoA. Reaction R04747. No gene is listed for this step.
21) Hexanoyl-CoA <=> trans-Hex-2-enoyl-CoA. Hexanoyl-CoA + FAD <=> trans-Hex-2-enoyl-CoA + FADH2 (R04751, EC 1.3.8.7, 1.3.99.-). Catalysed by acyl-CoA dehydrogenase: MALG_00398, MALG_01857, MALG_03723, MALG_03756, MALG_03763, MALG_03776, MALG_03803, MALG_03817, MALG_03850, MALG_03863, MALG_04446; acyl-CoA dehydrogenase: MALG_00277.
22) trans-Hex-2-enoyl-CoA <=> (S)-Hydroxyhexanoyl-CoA. (S)-Hydroxyhexanoyl-CoA <=> trans-Hex-2-enoyl-CoA + H2O (R04749, EC 4.2.1.17). Catalysed by 3-hydroxyacyl-CoA dehydrogenase / enoyl-CoA hydratase / 3-hydroxybutyryl-CoA epimerase: MALG_00279, MALG_02529.
23) (S)-Hydroxyhexanoyl-CoA <=> 3-Oxohexanoyl-CoA. (S)-Hydroxyhexanoyl-CoA + NAD+ <=> 3-Oxohexanoyl-CoA + NADH + H+ (R04748, EC 1.1.1.35). Catalysed by 3-hydroxyacyl-CoA dehydrogenase / enoyl-CoA hydratase / 3-hydroxybutyryl-CoA epimerase: MALG_00279, MALG_02529; 3-hydroxyacyl-CoA dehydrogenase: MALG_04451.
24) 3-Oxohexanoyl-CoA <=> Butanoyl-CoA + Acetyl-CoA. Acetyl-CoA + Butanoyl-CoA <=> CoA + 3-Oxohexanoyl-CoA (R01177, EC 2.3.1.9). Catalysed by acetyl-CoA C-acetyltransferase: MALG_00278, MALG_02528, MALG_02798, MALG_02995, MALG_03019, MALG_03458, MALG_04595, MALG_04865.
25) Butanoyl-CoA <=> Crotonoyl-CoA. Butanoyl-CoA + FAD <=> FADH2 + Crotonoyl-CoA (R01175, EC 1.3.8.7, 1.3.99.-). Catalysed by acyl-CoA dehydrogenase: MALG_00398, MALG_01857, MALG_03723, MALG_03756, MALG_03763, MALG_03776, MALG_03803, MALG_03817, MALG_03850, MALG_03863, MALG_04446; acyl-CoA dehydrogenase: MALG_00277.
26) Crotonoyl-CoA <=> (S)-3-Hydroxybutanoyl-CoA. (S)-3-Hydroxybutanoyl-CoA <=> Crotonoyl-CoA + H2O (R03026, EC 4.2.1.150, 4.2.1.17). Catalysed by short-chain-enoyl-CoA hydratase: MALG_00771, MALG_03641; 3-hydroxyacyl-CoA dehydrogenase / enoyl-CoA hydratase / 3-hydroxybutyryl-CoA epimerase: MALG_00279, MALG_02529.
27) (S)-3-Hydroxybutanoyl-CoA <=> Acetoacetyl-CoA. (S)-3-Hydroxybutanoyl-CoA + NAD+ <=> Acetoacetyl-CoA + NADH + H+ (R01975, EC 1.1.1.35). Catalysed by 3-hydroxyacyl-CoA dehydrogenase / enoyl-CoA hydratase / 3-hydroxybutyryl-CoA epimerase: MALG_00279, MALG_02529; 3-hydroxyacyl-CoA dehydrogenase: MALG_04451.
28) Acetoacetyl-CoA <=> Acetyl-CoA. Reaction R00238 (MALG_00278, MALG_02528, MALG_02798, MALG_02995, MALG_03019, MALG_03458, MALG_04595, MALG_04865), as in step 1 of module M00373.

3-Hydroxypropionate bi-cycle (module M00376, partly present):
1) Acetyl-CoA <=> Malonyl-CoA. Reaction R00742 (MALG_02422, MALG_03011, MALG_03261, MALG_02421, MALG_03733), as in step 1 of module M00082.
2) Malonyl-CoA <=> 3-Oxopropanoate. Reaction R00740. No gene is listed for this step.
3) 3-Oxopropanoate <=> 3-Hydroxypropanoate. 3-Hydroxypropanoate + NADP+ <=> 3-Oxopropanoate + NADPH + H+ (R09289, EC 1.1.1.-). Catalysed by 3-hydroxypropanoate dehydrogenase: MALG_01191.
4) 3-Hydroxypropanoate <=> 3-Hydroxypropionyl-CoA. Reaction R09286. No gene is listed for this step.
5) 3-Hydroxypropionyl-CoA <=> Propenoyl-CoA. 3-Hydroxypropionyl-CoA <=> Propenoyl-CoA + H2O (R03045, EC 4.2.1.17). Catalysed by 3-hydroxyacyl-CoA dehydrogenase / enoyl-CoA hydratase / 3-hydroxybutyryl-CoA epimerase: MALG_00279, MALG_02529.
6) Propenoyl-CoA <=> Propanoyl-CoA. Propanoyl-CoA + NADP+ <=> Propenoyl-CoA + NADPH + H+ (R00919, EC 1.3.1.-). Catalysed by acrylyl-CoA reductase (NADPH): MALG_05025.
7) Propanoyl-CoA <=> (S)-Methylmalonyl-CoA. Reaction R01859 (MALG_00623, MALG_00629, MALG_03733), as in step 12 of module M00373.
8) (S)-Methylmalonyl-CoA <=> (R)-Methylmalonyl-CoA. Reaction R02765 (MALG_03238), as in step 13 of module M00373.
9) (R)-Methylmalonyl-CoA <=> Succinyl-CoA. Reaction R00833 (MALG_00620), as in step 14 of module M00373.
10) Succinyl-CoA <=> Succinate. Reaction R00406. No gene is listed for this step.
11) Succinate <=> Fumarate. Reaction R02164 (MALG_02739, MALG_02736, MALG_02741, MALG_02740), as in step 8 of module M00009.
12) Fumarate <=> (S)-Malate. Reaction R01082 (MALG_01910), as in step 9 of module M00009.
13) (S)-Malate <=> L-Malyl-CoA. Reaction R00406. No gene is listed for this step.
14) L-Malyl-CoA <=> Acetyl-CoA + Glyoxylate. Reaction R00473 (MALG_03008), as in step 10 of module M00373.
15) From the product of step 6: Propanoyl-CoA <=> L-erythro-3-Methylmalyl-CoA. Reaction R00934 (MALG_03008), as in step 9 of module M00373.
16) L-erythro-3-Methylmalyl-CoA <=> 2-Methylfumaryl-CoA. Reaction R05076 (MALG_02742), as in step 8 of module M00373.
17) 2-Methylfumaryl-CoA <=> 3-Methylfumaryl-CoA. Reaction R09283. No gene is listed for this step.
18) 3-Methylfumaryl-CoA <=> (3S)-Citramalyl-CoA. 3-Methylfumaryl-CoA + H2O <=> (3S)-Citramalyl-CoA (R09282, EC 4.2.1.153). Catalysed by 3-methylfumaryl-CoA hydratase: MALG_03764.
19) (3S)-Citramalyl-CoA <=> Acetyl-CoA + Pyruvate (R00237, EC 4.1.3.25). Catalysed by malyl-CoA/(S)-citramalyl-CoA lyase: MALG_03008.

Reductive pentose phosphate cycle (Calvin cycle) (module M00165, partly present):
1) CO2 + D-Ribulose 1,5-bisphosphate <=> 3-Phospho-D-glycerate. Reaction R00024. No gene is listed for this step.
2) 3-Phospho-D-glycerate <=> 3-Phospho-D-glyceroyl phosphate. Reaction R01512 (MALG_02081), as in step 7 of module M00001.
3) 3-Phospho-D-glyceroyl phosphate <=> D-Glyceraldehyde 3-phosphate. Reaction R01061 (MALG_01948, MALG_01953, MALG_02268), as in step 6 of module M00001.
4) D-Glyceraldehyde 3-phosphate <=> Glycerone phosphate. Reaction R01015 (MALG_02015), as in step 5 of module M00001.
5) D-Glyceraldehyde 3-phosphate + Glycerone phosphate <=> D-Fructose 1,6-bisphosphate. Reaction R01068 (MALG_02083, MALG_04896), as in step 4 of module M00001.
6) D-Fructose 1,6-bisphosphate <=> D-Fructose 6-phosphate. Reaction R00762 (MALG_04737, MALG_00987), as in step 8 of module M00003.
7) D-Fructose 6-phosphate + D-Glyceraldehyde 3-phosphate <=> D-Erythrose 4-phosphate + D-Xylulose 5-phosphate. Reaction R01067 (MALG_01944, MALG_03989, MALG_04574, MALG_04575), as in step 1 of module M00007.
